Threonine and Lysine Metabolism in Bacillus subtilis subsp. subtilis str. 168
Subsystem of xh1_transposed_filled_constrained (YahyaFarooqi/AntiGEM), a genome-scale metabolic model of Bacillus subtilis subsp. subtilis str. 168. It holds 9 reactions and 11 genes.
The model file names no subsystems; reactions are grouped by the subsystem or pathway that their identifiers have in BiGG, VMH, KEGG or MetaCyc, so a group may be only a fragment of its pathway.

1. Aspartate kinase, EC 2.7.2.4
   L-Aspartate + ATP <-> 4-Phospho-L-aspartate + ADP  (cytosol)
   Genes: dapG [BSU16760] or lysCA [BSU28470] or thrD [BSU03790]
   Rhea 23779, 23777; KEGG R00480; MetaNetX MNXR96085

2. Aspartate-semialdehyde dehydrogenase, EC 1.2.1.11
   L-Aspartate 4-semialdehyde + Nicotinamide adenine dinucleotide phosphate + Phosphate <-> 4-Phospho-L-aspartate + H+ + Nicotinamide adenine dinucleotide phosphate - reduced  (cytosol)
   Genes: asd [BSU16750]
   Rhea 24285, 24284; KEGG R02291; MetaNetX MNXR96039

3. Diaminopimelate epimerase, EC 5.1.1.7
   LL-2,6-Diaminoheptanedioate <-> Meso-2,6-Diaminoheptanedioate  (cytosol)
   Genes: dapF [BSU32170]
   Rhea 15396, 15395; KEGG R02735; MetaNetX MNXR97143

4. Diaminopimelate decarboxylase, EC 4.1.1.20
   Meso-2,6-Diaminoheptanedioate + H+ -> CO2 + L-Lysine  (cytosol)
   Genes: lysA [BSU23380]
   Rhea 15101, 15104; KEGG R00451; MetaNetX MNXR97141

5. Homoserine dehydrogenase (NADPH), EC 1.1.1.3
   L-Homoserine + Nicotinamide adenine dinucleotide phosphate <-> L-Aspartate 4-semialdehyde + H+ + Nicotinamide adenine dinucleotide phosphate - reduced  (cytosol)
   Genes: hom [BSU32260]
   Rhea 15761, 15764; KEGG R01775; MetaNetX MNXR100734

6. Dihydrodipicolinate synthase
   L-Aspartate 4-semialdehyde + Pyruvate -> 2,3-Dihydrodipicolinate + 2 H2O + H+  (cytosol)
   Genes: dapA [BSU16770]
   Rhea 14846, 14848; MetaNetX MNXR125801

7. Dihydrodipicolinate reductase (NADPH), EC 1.3.1.26
   2,3-Dihydrodipicolinate + H+ + Nicotinamide adenine dinucleotide phosphate - reduced -> Nicotinamide adenine dinucleotide phosphate + 2,3,4,5-Tetrahydrodipicolinate  (cytosol)
   Genes: dapB [BSU22490]
   MetaNetX MNXR134418

8. Homoserine kinase, EC 2.7.1.39
   ATP + L-Homoserine -> ADP + H+ + O-Phospho-L-homoserine  (cytosol)
   Genes: thrB [BSU32240]
   Rhea 13985, 13987; KEGG R01771; MetaNetX MNXR100737

9. Threonine synthase, EC 4.2.3.1
   H2O + O-Phospho-L-homoserine -> Phosphate + L-Threonine  (cytosol)
   Genes: thrC [BSU32250]
   Rhea 10842, 10841; KEGG R01466; MetaNetX MNXR104846

Genes: asd, dapG, lysCA, thrD, lysA, dapF, dapB, dapA, hom, thrB, thrC